KBase model GCF_000008865.1: Exchange and demand reactions
Organism: Escherichia coli O157:H7 str. Sakai
165 reactions.

Boundary reactions, extracellular space, leaves the system: Gly-Gln; L-Serine; Menaquinone 8; Amylotriose; GLCN; BET; Gly-Cys; D-Alanine; L-Aspartate; GABA; Cytosine; D-Mannitol; D-mannose-6-phosphate; Ubiquinone-8; L-methionine R-oxide; Sulfoacetate; Deoxyguanosine; hexanesulfonate; Gly-Met; Taurine; Thymidine; Cyanate; Spermidine; Maltohexaose; L-Cysteate; Inosine; gly-asp-L; Vitamin B12; N-Acetyl-D-glucosamine; L-Alanine; Fumarate; D-Glucarate; Deoxycytidine; Gly-Phe; Ornithine; Thyminose; Glycerol-3-phosphate; Isethionate; Thiamin; D-Methionine; Phenylpropanoate; Sorbitol; Hg2+; L-Threonine; Sucrose; Maltose; 2-Demethylmenaquinol 8; MOPS; Ala-His; Adenosine; Uracil; Ursin; Uridine; Cys-Gly; H2S2O3; Menaquinol 8; gamma-butyrobetaine; L-Malate; L-Glutamine; L-Valine; Ala-Gln; Cd2+; Cbl; L-alanylglycine; D-Galacturonate; Ala-Leu; LACT; L-Methionine S-oxide; L-Glutamate; GLUM; L-Histidine; L-Arabinose; Pb; L-Methionine; PAN; Allantoin; Arsenate; CO2; Succinate; Vitamin B12r; L-Arginine; Gly-Tyr; Guanosine; Carnitine; Galactose; ala-L-asp-L; Gly-Leu; methanesulfonate; ala-L-glu-L; L-Lysine; Ferrichrome; gly-glu-L; Cytidine; Deoxyadenosine; met-L-ala-L; Glucuronate; ocdca; D-Mucic acid; L-Tyrosine; Deoxyinosine; Palmitate; L-Tryptophan; Xylose; D-Galactonate; Aminoethanol; L-Leucine; L-Fucose 1-phosphate; Ubiquinol-8; 4-Hydroxy-benzylalcohol; D-Ribose; Arsenite; gly-pro-L; Myristic acid; Glycerol; PPi; Putrescine; TRHL; Cadaverine; L-Proline; 2-keto-3-deoxygluconate; Deoxyuridine; ethanesulfonate; Glycine; Melibiose; Salicin; L-Isoleucine; Dulcose; D-Mannose; L-Phenylalanine; L-Lactate; XAN; 2-Oxoglutarate; Nicotinamide ribonucleotide; HYXN; D-Serine; butanesulfonate; Choline; Formate; ala-L-Thr-L; gly-asn-L; Citrate; D-glucose-6-phosphate; D-Fructose; 2-Demethylmenaquinone 8.
Boundary reactions, extracellular space, both ways: Fe2+; Ca2+; O2; H+; Sulfate; Mn2+; Cl-; fe3; K+; Co2+; Phosphate; Cu2+; Zn2+; Mg; D-Glucose; NH3; Na+; H2O.
Boundary reactions, cytosol, leaves the system: Biomass; glycogen(n-1); S-Adenosyl-4-methylthio-2-oxobutanoate.